KBase model GCF_000284375.1: Methane metabolism
Organism: Bradyrhizobium japonicum USDA 6
3 reactions and 6 genes.
The model file names no subsystems; reactions are grouped by the subsystem or pathway that their identifiers have in BiGG, VMH, KEGG or MetaCyc, so a group may be only a fragment of its pathway.

reaction | equation | compartment | EC | gene rule | PMID
ATP:D-fructose-6-phosphate 1-phosphotransferase | ATP + D-fructose-6-phosphate ⇌ ADP + H+ + D-fructose-1,6-bisphosphate | cytosol | 2.7.1.11 | BJ6T_RS33295 | -
D-Fructose-1,6-bisphosphate 1-phosphohydrolase | H2O + D-fructose-1,6-bisphosphate → Phosphate + D-fructose-6-phosphate | cytosol | 3.1.3.11 | BJ6T_RS26155 or BJ6T_RS33290 or BJ6T_RS34795 | -
D-fructose-1,6-bisphosphate D-glyceraldehyde-3-phosphate-lyase (glycerone-phosphate-forming) | D-fructose-1,6-bisphosphate ⇌ Glycerone-phosphate + Glyceraldehyde3-phosphate | cytosol | 4.1.2.13 | BJ6T_RS34780 or BJ6T_RS39725 | -

Genes: BJ6T_RS33295, BJ6T_RS26155, BJ6T_RS33290, BJ6T_RS34795, BJ6T_RS34780, BJ6T_RS39725